Lactobacillus acidipiscis strain DSM 15353 (Tjmoutinho/Lactobacillus): Methane metabolism
Organism: Ligilactobacillus acidipiscis
3 reactions and 6 genes.
The model file names no subsystems; reactions are grouped by the subsystem or pathway that their identifiers have in BiGG, VMH, KEGG or MetaCyc, so a group may be only a fragment of its pathway.

1. ATP:D-fructose-6-phosphate 1-phosphotransferase, EC 2.7.1.11
   ATP + D-fructose-6-phosphate ⇌ ADP + H+ + D-fructose-1,6-bisphosphate  (cytosol)
   Genes: 89059_._3_._peg_._227 or (89059_._3_._peg_._1540 or 89059_._3_._peg_._2072 or 89059_._3_._peg_._609)

2. D-Fructose-1,6-bisphosphate 1-phosphohydrolase, EC 3.1.3.11
   H2O + D-fructose-1,6-bisphosphate → Phosphate + D-fructose-6-phosphate  (cytosol)
   Genes: 89059_._3_._peg_._2154

3. D-fructose-1,6-bisphosphate D-glyceraldehyde-3-phosphate-lyase (glycerone-phosphate-forming), EC 4.1.2.13
   D-fructose-1,6-bisphosphate ⇌ Glycerone-phosphate + Glyceraldehyde3-phosphate  (cytosol)
   Genes: 89059_._3_._peg_._2366